Pyruvate metabolism in an organism or community that the file does not name
Subsystem of M_xanthus_model_V5_4 (BondonMickael/M_xanthus-E_coli-Predation), a genome-scale metabolic model of an organism or community that the file does not name. It holds 8 reactions and 9 genes.
The model file names no subsystems; reactions are grouped by the subsystem or pathway that their identifiers have in BiGG, VMH, KEGG or MetaCyc, so a group may be only a fragment of its pathway.

reaction | equation | compartment | EC | gene rule | PMID
rxn00227_c: Acetyl phosphate phosphohydrolase | Acetylphosphate + H2O → Acetate + H+ + Phosphate | cytosol | 3.6.1.7 | MXAN_5638 | -
rxn01241_c: Dihydrolipoamide:NAD+ oxidoreductase | Dihydrolipoamide + NAD ⇌ H+ + Lipoamide + NADH | cytosol | 1.8.1.4 | MXAN_4219 or MXAN_4219 | -
rxn01274_c: (R)-S-Lactoylglutathione hydrolase [c] | H2O + (R)-S-Lactoylglutathione → GSH + H+ + D-Lactate | cytosol | 3.1.2.6 | MXAN_0926 | -
rxn01834_c: (R)-S-Lactoylglutathione methylglyoxal-lyase (isomerizing) | (R)-S-Lactoylglutathione ⇌ GSH + 2-Oxopropanal | cytosol | 4.4.1.5 | MXAN_1718 and MXAN_0480 | -
rxn00500_c: (R)-Lactate:NAD+ oxidoreductase | D-Lactate + NAD ⇌ H+ + NADH + Pyruvate | cytosol | 1.1.1.28 | MXAN_7165 | -
rxn00147_c: ATP:pyruvate,water phosphotransferase | ATP + H2O + Pyruvate → AMP + 2 H+ + Phosphoenolpyruvate + Phosphate | cytosol | 2.7.9.2 | MXAN_6800 | -
rxn00251_c: phosphate:oxaloacetate carboxy-lyase (adding phosphate;phosphoenolpyruvate-forming) [c] | CO2 + H2O + Phosphoenolpyruvate → H+ + Oxaloacetate + Phosphate | cytosol | 4.1.1.31 | MXAN_4571 | -
rxn00330_c: acetyl-CoA:glyoxylate C-acetyltransferase (thioester-hydrolysing, carboxymethyl-forming) [c] | Acetyl-CoA + Glyoxalate + H2O → CoA + H+ + L-Malate | cytosol | 4.1.3.2, 2.3.3.9 | MXAN_6441 | -

Genes: MXAN_6800, MXAN_4571, MXAN_7165, MXAN_5638, MXAN_4219, MXAN_0926, MXAN_6441, MXAN_1718, MXAN_0480